Pathway: Pentose and glucuronate interconversions - Pantoea vagans FDAARGOS_160
KEGG pathway pagg00040
Organism: Pantoea vagans FDAARGOS_160 (Prokaryotes > Bacteria > Enterobacteria > Pantoea)
The steps and any description are KEGG's general ones. This genome's genes are matched to them by orthology.
Class: Metabolism > Carbohydrate metabolism

Glucuronate degradation, glucuronate => pyruvate + glyceraldehyde-3P (module M00061, complete in this genome):
Step 1: D-Glucuronate <=> D-Fructuronate (R01482, EC 5.3.1.12). Catalysed by glucuronate isomerase: AL522_20805.
Step 2: D-Fructuronate <=> D-Mannonate. D-Mannonate + NAD+ <=> D-Fructuronate + NADH + H+ (R02454, EC 1.1.1.57). Catalysed by fructuronate reductase: AL522_16925.
Step 3: D-Mannonate <=> 2-Dehydro-3-deoxy-D-gluconate. D-Mannonate <=> 2-Dehydro-3-deoxy-D-gluconate + H2O (R05606, EC 4.2.1.8). Catalysed by mannonate dehydratase: uxuA (AL522_22305); mannonate dehydratase: AL522_16910.
Step 4: 2-Dehydro-3-deoxy-D-gluconate <=> 2-Dehydro-3-deoxy-6-phospho-D-gluconate. ATP + 2-Dehydro-3-deoxy-D-gluconate <=> ADP + 2-Dehydro-3-deoxy-6-phospho-D-gluconate (R01541, EC 2.7.1.45). Catalysed by 2-dehydro-3-deoxygluconokinase: AL522_04600, AL522_05000.
Step 5: 2-Dehydro-3-deoxy-6-phospho-D-gluconate <=> Pyruvate + D-Glyceraldehyde 3-phosphate. 2-Dehydro-3-deoxy-6-phospho-D-gluconate <=> D-Glyceraldehyde 3-phosphate + Pyruvate (R05605, EC 4.1.2.14). Catalysed by 2-dehydro-3-deoxyphosphogluconate aldolase / (4S)-4-hydroxy-2-oxoglutarate aldolase: AL522_15405.

Galacturonate degradation, bacteria, galacturonate => pyruvate + glyceraldehyde-3P (module M00631, complete in this genome):
Step 1: D-Galacturonate <=> D-Tagaturonate (R01983, EC 5.3.1.12). Catalysed by glucuronate isomerase: AL522_20805.
Step 2: D-Tagaturonate => D-Altronate. D-Altronate + NAD+ <=> D-Tagaturonate + NADH + H+ (R02555, EC 1.1.1.58). Catalysed by tagaturonate reductase: AL522_20800.
Step 3: D-Altronate => 2-Dehydro-3-deoxy-D-gluconate. D-Altronate <=> 2-Dehydro-3-deoxy-D-gluconate + H2O (R01540, EC 4.2.1.7). Catalysed by altronate hydrolase: AL522_20795.
Step 4: 2-Dehydro-3-deoxy-D-gluconate <=> 2-Dehydro-3-deoxy-6-phospho-D-gluconate. Reaction R01541 (AL522_04600, AL522_05000), as in step 4 of module M00061.
Step 5: 2-Dehydro-3-deoxy-6-phospho-D-gluconate <=> Pyruvate + D-Glyceraldehyde 3-phosphate. Reaction R05605 (AL522_15405), as in step 5 of module M00061.

Further reactions:
* UDP-glucose <=> UDP-glucuronate. UDP-glucose + H2O + 2 NAD+ <=> UDP-glucuronate + 2 NADH + 2 H+ (R00286, EC 1.1.1.22). Catalysed by UDPglucose 6-dehydrogenase: AL522_14895.
* D-Xylulose <=> D-Xylulose 5-phosphate. ATP + D-Xylulose <=> ADP + D-Xylulose 5-phosphate (R01639, EC 2.7.1.17). Catalysed by xylulokinase: xylB (AL522_04510).
* D-Glucose 1-phosphate => UDP-glucose. UTP + D-Glucose 1-phosphate <=> Diphosphate + UDP-glucose (R00289, EC 2.7.7.9). Catalysed by UTP--glucose-1-phosphate uridylyltransferase: AL522_16760, galU (AL522_14900).
* L-Gulonate <=> D-Fructuronate. L-Gulonate + NAD+ <=> D-Fructuronate + NADH + H+ (R10848, EC 1.1.1.380). Catalysed by L-gulonate 5-dehydrogenase: AL522_16915.
* L-Xylulose <=> L-Xylulose 1-phosphate. ATP + L-Xylulose <=> ADP + L-Xylulose 1-phosphate (R01902, EC 2.7.1.5). Catalysed by rhamnulokinase: AL522_14235.
* L-Xylulose 1-phosphate <=> Glycerone phosphate + Glycolaldehyde (R01785, EC 4.1.2.19). Catalysed by rhamnulose-1-phosphate aldolase: rhaD (AL522_14225).
* 2-Dehydro-3-deoxy-D-xylonate <=> Pyruvate. 2-Dehydro-3-deoxy-D-xylonate <=> Pyruvate + Glycolaldehyde (R01782, EC 4.1.2.28). Catalysed by 2-dehydro-3-deoxy-D-pentonate aldolase: AL522_19245.
* D-Xylose <=> D-Xylulose (R01432, EC 5.3.1.5). Catalysed by xylose isomerase: xylA (AL522_04515).
* D-Xylulose <=> D-Lyxose (R01898, EC 5.3.1.15). Catalysed by D-lyxose ketol-isomerase: AL522_16115.
* 5-Dehydro-4-deoxy-D-glucuronate <=> (4S)-4,6-Dihydroxy-2,5-dioxohexanoate (R04383, EC 5.3.1.17). Catalysed by 4-deoxy-L-threo-5-hexosulose-uronate ketol-isomerase: AL522_12905.
* 4-Deoxy-L-threo-hex-4-enopyranuronate <=> 5-Dehydro-4-deoxy-D-glucuronate (R13196, EC 4.2.99.25). Catalysed by unsaturated pyranuronate lyase: AL522_13835.
* 2-Dehydro-3-deoxy-D-gluconate <=> (4S)-4,6-Dihydroxy-2,5-dioxohexanoate. 2-Dehydro-3-deoxy-D-gluconate + NAD+ <=> (4S)-4,6-Dihydroxy-2,5-dioxohexanoate + NADH + H+ (R01542, EC 1.1.1.127). Catalysed by 2-dehydro-3-deoxy-D-gluconate 5-dehydrogenase: kduD (AL522_12900).
* D-Ribulose 5-phosphate <=> D-Xylulose 5-phosphate (R01529, EC 5.1.3.1). Catalysed by ribulose-phosphate 3-epimerase: AL522_21820.
* D-Ribulose <=> D-Ribulose 5-phosphate. ATP + D-Ribulose <=> ADP + D-Ribulose 5-phosphate (R01526, EC 2.7.1.16). Catalysed by L-ribulokinase: AL522_13500.
* L-Arabinose <=> L-Ribulose (R01761, EC 5.3.1.4). Catalysed by L-arabinose isomerase: AL522_13495.
* L-Ribulose <=> L-Ribulose 5-phosphate. ATP + L-Ribulose <=> ADP + L-Ribulose 5-phosphate (R02439, EC 2.7.1.16). Catalysed by L-ribulokinase: AL522_13500.
* L-Ribulose 5-phosphate <=> D-Xylulose 5-phosphate (R05850, EC 5.1.3.4). Catalysed by L-ribulose-5-phosphate 4-epimerase: araD (AL522_14645).

Modules complete in this genome:
* Glucuronate degradation, glucuronate => pyruvate + glyceraldehyde-3P (M00061)
* Galacturonate degradation, bacteria, galacturonate => pyruvate + glyceraldehyde-3P (M00631)
